Methylomicrobium (SergioBordel/ModelsMethanotrophs): Pantothenate and CoA biosynthesis
Organism: Methylotuvimicrobium alcaliphilum
12 reactions and 7 genes.
The model file names no subsystems; reactions are grouped by the subsystem or pathway that their identifiers have in BiGG, VMH, KEGG or MetaCyc, so a group may be only a fragment of its pathway.

- CoA + apo-ACP ⇌ Adenosine 3-5-bisphosphate + ACP in the cytosol_0. CoA:apo-[acyl-carrier-protein] pantetheinephosphotransferase (EC 2.7.8.-, 2.7.8.7), encoded by 6666666.308629.peg.1796.
- ATP + PAN ⇌ ADP + H+ + 4-phosphopantothenate in the cytosol_0. ATP:pantothenate 4'-phosphotransferase (EC 2.7.1.33), no gene assigned.
- CTP + L-Cysteine + 4-phosphopantothenate → PPi + CMP + 2 H+ + (R)-4'-Phosphopantothenoyl-L-cysteine in the cytosol_0. 4 Phosphopantothenate L cysteine ligase (EC 6.3.2.5), encoded by 6666666.308629.peg.138.
- H+ + (R)-4'-Phosphopantothenoyl-L-cysteine → CO2 + Phosphopantetheine in the cytosol_0. N-[(R)-4'-Phosphopantothenoyl]-L-cysteine carboxy-lyase (EC 4.1.1.36), no gene assigned.
- ATP + Phosphopantetheine ⇌ PPi + Dephospho-CoA in the cytosol_0. ATP:pantetheine-4'-phosphate adenylyltransferase (EC 2.7.7.3), encoded by 6666666.308629.peg.974.
- ATP + Dephospho-CoA → ADP + CoA + H+ in the cytosol_0. ATP:dephospho-CoA 3'-phosphotransferase (EC 2.7.1.24), encoded by 6666666.308629.peg.709.
- ATP + Pantetheine ⇌ ADP + H+ + Phosphopantetheine in the cytosol_0. ATP:pantothenate 4'-phosphotransferase (EC 2.7.1.33, 2.7.1.34), no gene assigned.
- ATP + L-Cysteine + 4-phosphopantothenate → PPi + AMP + 2 H+ + (R)-4'-Phosphopantothenoyl-L-cysteine in the cytosol_0. 4 Phosphopantothenate L cysteine ligase (EC 6.3.2.5, 6.3.2.51), encoded by 6666666.308629.peg.138.
- NADP + Pantoate ⇌ NADPH + H+ + 2-Dehydropantoate in the cytosol_0. Pantoate NADP plus 2 oxidoreductase (EC 1.1.1.169), no gene assigned.
- H2O + 3-Methyl-2-oxobutanoate + 5-10-Methylenetetrahydrofolate ⇌ Tetrahydrofolate + 2-Dehydropantoate in the cytosol_0. 5 10 Methylenetetrahydrofolate 3 methyl 2 oxobutanoate hydroxymethyltransferase (EC 2.1.2.11), encoded by 6666666.308629.peg.2434 or 6666666.308629.peg.696.
- NADPH + H+ + ALCTT ⇌ NADP + 2,3-Dihydroxy-isovalerate in the cytosol_0. 2,3-Dihydroxy-3-methylbutanoate:NADP+ oxidoreductase (isomerizing) (EC 1.1.1.86), no gene assigned.
- 2,3-Dihydroxy-isovalerate → H2O + 3-Methyl-2-oxobutanoate in the cytosol_0. 2,3-Dihydroxy-3-methylbutanoate hydro-lyase (EC 4.2.1.9), encoded by 6666666.308629.peg.1895.